One subsystem of Lactobacillus salivarius strain CCuG47171 (Tjmoutinho/Lactobacillus), a genome-scale metabolic model of Ligilactobacillus salivarius: 3 reactions and 9 genes.
The model file names no subsystems; reactions are grouped by the subsystem or pathway that their identifiers have in BiGG, VMH, KEGG or MetaCyc, so a group may be only a fragment of its pathway.

reaction | equation | compartment | EC | gene rule | PMID
glycerol:NAD+ 2-oxidoreductase | NAD + Glycerol <=> NADH + H+ + Glycerone | cytosol | 1.1.1.6 | 1624__SBML_DOT=SBML_DOT__peg_._466 or 1624__SBML_DOT=SBML_DOT__peg_._466 | -
ATP:glycerol 3-phosphotransferase | ATP + Glycerol <=> ADP + H+ + Glycerol-3-phosphate | cytosol | 2.7.1.30 | 1624__SBML_DOT=SBML_DOT__peg_._965 | -
Glycerol:NAD+ oxidoreductase | NAD + Glycerol <=> NADH + H+ + D-Glyceraldehyde | cytosol | 1.1.1.-, 1.1.1.1, 1.1.1.21 | 1624__SBML_DOT=SBML_DOT__peg_._1116 or 1624__SBML_DOT=SBML_DOT__peg_._1215 or 1624__SBML_DOT=SBML_DOT__peg_._1328 or 1624__SBML_DOT=SBML_DOT__peg_._1382 or 1624__SBML_DOT=SBML_DOT__peg_._1539 or 1624__SBML_DOT=SBML_DOT__peg_._2099 or 1624__SBML_DOT=SBML_DOT__peg_._910 | -

Subsystem: Glycerolipid metabolism